One subsystem of Path2Models BMID000000142070, a genome-scale metabolic model of Halobacteroides halobius (strain ATCC 35273 / DSM 5150 / MD-1): 1 reaction and 1 gene.
The model assigns no subsystems; reactions are grouped by the KEGG pathway of their KEGG reaction, so a group may be only a fragment of its pathway. Arrows are two-way because the pipeline did not curate directions.

1. delta2-isopentenyl-diphosphate:tRNA isopentenyltransferase, EC 2.5.1.75, 2.5.1.8
   Dimethylallyl diphosphate + polynucleotide <=> diphosphate(3-) + tRNA containing 6-isopentenyladenosine  (intracellular)
   Genes: Halha_0967
   KEGG R01122

Subsystem: Zeatin biosynthesis